A KEGG organism pathway
Organism: Aeromonas hydrophila subsp. hydrophila AL09-71 (Prokaryotes > Bacteria > other Gammaproteobacteria > Aeromonas)
Genes are placed on KEGG's reference pathway by orthology. The organism may not use every step.

## Reaction sequence 1
Step 1: L-Glutamate => L-Glutamyl-tRNA(Glu). tRNA(Glu) + L-Glutamate + ATP <=> L-Glutamyl-tRNA(Glu) + Diphosphate + AMP (R05578, EC 6.1.1.17). Catalysed by glutamyl-tRNA synthetase: V428_19045.
Step 2: L-Glutamyl-tRNA(Glu) => (S)-4-Amino-5-oxopentanoate. L-Glutamyl-tRNA(Glu) + NADPH + H+ <=> (S)-4-Amino-5-oxopentanoate + tRNA(Glu) + NADP+ (R04109, EC 1.2.1.70). Catalysed by glutamyl-tRNA reductase: hemA (V428_17555).
Step 3: (S)-4-Amino-5-oxopentanoate => 5-Aminolevulinate. 5-Aminolevulinate <=> (S)-4-Amino-5-oxopentanoate (R02272, EC 5.4.3.8). Catalysed by glutamate-1-semialdehyde 2,1-aminomutase: V428_09680, V428_19380.
Step 4: 5-Aminolevulinate => Porphobilinogen. 2 5-Aminolevulinate <=> Porphobilinogen + 2 H2O (R00036, EC 4.2.1.24). Catalysed by porphobilinogen synthase: V428_00535.
Step 5: Porphobilinogen => Hydroxymethylbilane. 4 Porphobilinogen + H2O <=> Hydroxymethylbilane + 4 Ammonia (R00084, EC 2.5.1.61). Catalysed by hydroxymethylbilane synthase: V428_02560.
Step 6: Hydroxymethylbilane => Uroporphyrinogen III. Hydroxymethylbilane <=> Uroporphyrinogen III + H2O (R03165, EC 4.2.1.75). Catalysed by uroporphyrinogen-III synthase: V428_02555.
Step 7: Uroporphyrinogen III => Coproporphyrinogen III. Uroporphyrinogen III <=> Coproporphyrinogen III + 4 CO2 (R03197, EC 4.1.1.37). Catalysed by uroporphyrinogen decarboxylase: hemE (V428_04155).
Step 8: Coproporphyrinogen III => Protoporphyrinogen IX. Coproporphyrinogen III + Oxygen <=> Protoporphyrinogen IX + 2 CO2 + 2 H2O (R03220, EC 1.3.3.3). Catalysed by coproporphyrinogen III oxidase: V428_01410. Alternatively: Coproporphyrinogen III + 2 S-Adenosyl-L-methionine <=> Protoporphyrinogen IX + 2 CO2 + 2 L-Methionine + 2 5'-Deoxyadenosine (R06895, EC 1.3.98.3). Catalysed by oxygen-independent coproporphyrinogen III oxidase: V428_01450.
Step 9: Protoporphyrinogen IX => Protoporphyrin. Protoporphyrinogen IX + 3 Quinone <=> Protoporphyrin + 3 Hydroquinone (R09489, EC 1.3.5.3). Catalysed by menaquinone-dependent protoporphyrinogen oxidase: V428_00820.
Step 10: Protoporphyrin => Heme. Protoporphyrin + Fe2+ <=> Heme + 2 H+ (R00310, EC 4.98.1.1). Catalysed by protoporphyrin/coproporphyrin ferrochelatase: V428_13660.

## Reaction sequence 2
Step 1: L-Glutamyl-tRNA(Glu) => (S)-4-Amino-5-oxopentanoate. Reaction R04109 (hemA), as in step 2 of reaction sequence 1.
Step 2: (S)-4-Amino-5-oxopentanoate => 5-Aminolevulinate. Reaction R02272 (V428_09680, V428_19380), as in step 3 of reaction sequence 1.
Step 3: 5-Aminolevulinate => Porphobilinogen. Reaction R00036 (V428_00535), as in step 4 of reaction sequence 1.
Step 4: Porphobilinogen => Hydroxymethylbilane. Reaction R00084 (V428_02560), as in step 5 of reaction sequence 1.
Step 5: Hydroxymethylbilane => Uroporphyrinogen III. Reaction R03165 (V428_02555), as in step 6 of reaction sequence 1.
Step 6: Uroporphyrinogen III => Precorrin 2. 2 S-Adenosyl-L-methionine + Uroporphyrinogen III <=> 2 S-Adenosyl-L-homocysteine + Precorrin 2 (R03194, EC 2.1.1.107). Catalysed by uroporphyrin-III C-methyltransferase / precorrin-2 dehydrogenase / sirohydrochlorin ferrochelatase: cysG (V428_14185), V428_19625, cysG (V428_22670); uroporphyrin-III C-methyltransferase: V428_18880; uroporphyrin-III C-methyltransferase: V428_02550.
Step 7: Precorrin 2 => Sirohydrochlorin. Precorrin 2 + NAD+ <=> Sirohydrochlorin + NADH + H+ (R03947, EC 1.3.1.76). Catalysed by uroporphyrin-III C-methyltransferase / precorrin-2 dehydrogenase / sirohydrochlorin ferrochelatase: cysG, V428_19625.
Step 8: Sirohydrochlorin => Siroheme. Siroheme + 2 H+ <=> Fe2+ + Sirohydrochlorin (R02864, EC 4.99.1.4). Catalysed by uroporphyrin-III C-methyltransferase / precorrin-2 dehydrogenase / sirohydrochlorin ferrochelatase: cysG, V428_19625.

## Further reactions
* Cob(II)yrinate a,c diamide => Adenosyl cobyrinate a,c diamide. 2 ATP + 2 Cob(II)yrinate a,c diamide + [Reduced NADPH---hemoprotein reductase] <=> 2 Triphosphate + 2 Adenosyl cobyrinate a,c diamide + [Oxidized NADPH---hemoprotein reductase] (R12184, EC 2.5.1.17). Catalysed by cob(I)alamin adenosyltransferase: V428_10255, V428_22815.
* Adenosyl cobyrinate hexaamide => Adenosyl cobinamide. ATP + Adenosyl cobyrinate hexaamide + (R)-1-Aminopropan-2-ol <=> ADP + Orthophosphate + Adenosyl cobinamide (R07302, EC 6.3.1.10). Catalysed by adenosylcobinamide-phosphate synthase: V428_09710.
* Adenosyl cobyrinate hexaamide => Adenosyl cobinamide phosphate. Adenosyl cobyrinate hexaamide + D-1-Aminopropan-2-ol O-phosphate + ATP <=> Adenosyl cobinamide phosphate + ADP + Orthophosphate (R06529, EC 6.3.1.10). Catalysed by adenosylcobinamide-phosphate synthase: V428_09710.
* Coproporphyrin III => Fe-coproporphyrin III. Fe-coproporphyrin III + 2 H+ <=> Coproporphyrin III + Fe2+ (R11329, EC 4.99.1.9). Catalysed by protoporphyrin/coproporphyrin ferrochelatase: V428_13660.
* Cob(I)yrinate a,c diamide => Adenosyl cobyrinate a,c diamide. Cob(I)yrinate a,c diamide + ATP <=> Adenosyl cobyrinate a,c diamide + Triphosphate (R05220, EC 2.5.1.17). Catalysed by cob(I)alamin adenosyltransferase: V428_10255, V428_22815.
* Uroporphyrinogen I => Coproporphyrinogen I. Uroporphyrinogen I <=> Coproporphyrinogen I + 4 CO2 (R04972, EC 4.1.1.37). Catalysed by uroporphyrinogen decarboxylase: hemE.
* Fe2+ => Fe3+. Oxygen + 4 Fe2+ + 4 H+ <=> 4 Fe3+ + 2 H2O (R00078, EC 1.16.3.1). Catalysed by bacterioferritin: V428_21185.
* Heme => Heme O. Heme + H2O + trans,trans-Farnesyl diphosphate <=> Heme O + Diphosphate (R07411, EC 2.5.1.141). Catalysed by heme o synthase: V428_16430.
* Heme => Biliverdin-IX-delta + Fe2+. Heme + 3 Reduced acceptor + 3 Oxygen <=> Biliverdin-IX-delta + CO + Fe2+ + 3 Acceptor + 3 H2O (R11816, EC 1.14.99.58). Catalysed by heme oxygenase (biliverdin-IX-beta and delta-forming): V428_05400.
* Heme => Biliverdin-IX-beta + Fe2+. Heme + 3 Reduced acceptor + 3 Oxygen <=> Biliverdin-IX-beta + CO + Fe2+ + 3 Acceptor + 3 H2O (R11817, EC 1.14.99.58). Catalysed by heme oxygenase (biliverdin-IX-beta and delta-forming): V428_05400.
* Cob(I)alamin => Cobamide coenzyme. ATP + Cob(I)alamin <=> Triphosphate + Cobamide coenzyme (R01492, EC 2.5.1.17). Catalysed by cob(I)alamin adenosyltransferase: V428_10255, V428_22815.
* Cobinamide => Adenosyl cobinamide. ATP + Cobinamide <=> Triphosphate + Adenosyl cobinamide (R07268, EC 2.5.1.17). Catalysed by cob(I)alamin adenosyltransferase: V428_10255, V428_22815.

## Compounds on the reference map, across all species
L-Glutamate; Heme; Glycine; L-Threonine; Cobamide coenzyme; 5-Aminolevulinate; Bilirubin; Biliverdin; Cytochrome c; Cob(II)alamin; Siroheme; Cob(I)alamin; Porphobilinogen; Aquacob(III)alamin; Hydroxymethylbilane; Uroporphyrinogen III; Protoporphyrinogen IX; Hemoglobin; Chlorophyllide; Protoporphyrin; Precorrin 2; Uroporphyrin III; 4,5-Dioxopentanoate; Cyanocobalamin; Protochlorophyllide; L-Glutamyl-tRNA(Glu); Transferrin[Fe(II)]2; Dimethylbenzimidazole; Transferrin[Fe(III)]2; (R)-1-Aminopropan-2-ol; Coproporphyrinogen III; Aminoimidazole ribotide; Magnesium protoporphyrin; (S)-4-Amino-5-oxopentanoate; D-1-Aminopropan-2-ol O-phosphate; Magnesium protoporphyrin monomethyl ester; N1-(5-Phospho-alpha-D-ribosyl)-5,6-dimethylbenzimidazole; Chlorophyll a; Chlorophyll b; Uroporphyrinogen I; Uroporphyrin I; Coproporphyrinogen I; Coproporphyrin I; Coproporphyrin III; Precorrin 3A; Cobyrinate; Cobinamide; alpha-Ribazole; Coenzyme F430; Sirohydrochlorin; Apoferritin; Apotransferrin; Oxyhemoglobin; Myoglobin; Cytochrome a; Catalase; Peroxidase; (3Z)-Phycocyanobilin; Bilirubin beta-diglucuronide; L-Urobilinogen; I-Urobilinogen; D-Urobilinogen; L-Urobilin; Urobilin; D-Urobilin; Pheophytin a; Bacteriopheophytin; (3Z)-Phycoerythrobilin; (3Z)-Phytochromobilin; Precorrin 6Y; Precorrin 6X; Hydrogenobyrinate; Precorrin 3B; Precorrin 4; Precorrin 8X; Precorrin 5; Hydrogenobyrinate a,c diamide; Cob(II)yrinate a,c diamide; Cob(I)yrinate a,c diamide; Adenosyl cobyrinate a,c diamide; Adenosyl cobyrinate hexaamide; Adenosyl cobinamide; Adenosyl cobinamide phosphate; Adenosine-GDP-cobinamide; Bacteriochlorophyll a; Bacteriochlorophyll b; Cobalt-sirohydrochlorin; Cobalt-precorrin 4; Cobalt-precorrin 6; Cobalt-dihydro-precorrin 6; Cobalt-precorrin 8; 15,16-Dihydrobiliverdin; 13(1)-Hydroxy-magnesium-protoporphyrin IX 13-monomethyl ester; 13(1)-Oxo-magnesium-protoporphyrin IX 13-monomethyl ester; Divinylprotochlorophyllide; Divinyl chlorophyllide a; Divinylchlorophyll a; Zn-Bacteriochlorophyll a; L-Threonine O-3-phosphate; Fe2+; Fe3+; Heme A; Heme O; Cobalt-precorrin 5A; Cobalt-precorrin 5B; Cobalt-precorrin 7; 7(1)-Hydroxychlorophyllide a; Chlorophyllide b; Cobalt-factor III; Pheophorbide a; Red chlorophyll catabolite; Pyropheophorbide a; Primary fluorescent chlorophyll catabolite; 7(1)-Hydroxychlorophyll a; 3-Vinylbacteriochlorophyllide a; 3-Hydroxyethylbacteriochlorophyllide a; 3-Hydroxyethylchlorophyllide a; Bacteriochlorophyllide a; Bacteriochlorophyllide b; 8-Ethyl-12-methyl-3-vinylbacteriochlorophyllide d; Bacteriochlorophyllide d; Bacteriochlorophyllide c; Bacteriochlorophyll d; Bacteriochlorophyll c; Ferritin; 5-Oxo-delta-bilirubin; Geranylgeranyl bacteriochlorophyllide a; Fe-coproporphyrin III; 8,12-Diethyl-3-vinylbacteriochlorophyllide d; 12-Ethyl-8-propyl-3-vinylbacteriochlorophyllide d; 12-Ethyl-8-isobutyl-3-vinylbacteriochlorophyllide d; 8-Ethyl-12-methylbacteriochlorophyllide d; 8,12-Diethylbacteriochlorophyllide d; 12-Ethyl-8-propylbacteriochlorophyllide d; 12-Ethyl-8-isobutylbacteriochlorophyllide d; Geranylgeranyl bacteriochlorophyllide b; Nickel-sirohydrochlorin; Nickel-sirohydrochlorin a,c-diamide; 15,17(3)-Seco-F430-17(3)-acid; Bacteriochlorophyllide e; Biliverdin-IX-delta; Biliverdin-IX-beta; 5-Hydroxybenzimidazole; 12,18-Didecarboxysiroheme; Dihydro-heme d1; Heme d1; 5-Methoxybenzimidazole; 5-Methoxy-6-methylbenzimidazole

The pathway described above: Porphyrin metabolism - Aeromonas hydrophila subsp. hydrophila AL09-71
KEGG pathway ahr00860
Class: Metabolism > Metabolism of cofactors and vitamins

Porphyrins are a group of chemical compounds with the backbone ring structure consisting of four linked pyrrole units. Metal complexes of porphyrins, as well as those of corrinoids with the one-carbon shorter ring structure, play important biological roles. They include iron-containing heme, magnesium-containing chlorophyll, nickel-containing coenzyme F430 and cobalt-containing cobamide (such as vitamin B12 coenzyme) as shown in this map.

## Modules complete in this genome
* Heme biosynthesis, plants and bacteria, glutamate => heme (M00121)
* Siroheme biosynthesis, glutamyl-tRNA => siroheme (M00846)

## Related pathways
* Purine metabolism; Alanine, aspartate and glutamate metabolism; Glycine, serine and threonine metabolism; Riboflavin metabolism
